One subsystem of KBase model GCF_000010825.1, a genome-scale metabolic model of Acetobacter pasteurianus IFO 3283-01: 3 reactions and 3 genes.
The model file names no subsystems; reactions are grouped by the subsystem or pathway that their identifiers have in BiGG, VMH, KEGG or MetaCyc, so a group may be only a fragment of its pathway.

1. UDP-N-acetylmuramate:L-alanine ligase (ADP-forming), EC 6.3.2.8
   ATP + L-Alanine + UDP-MurNAc -> ADP + Phosphate + H+ + UDP-N-acetylmuramoyl-L-alanine  (cytosol)
   Genes: APA01_RS09650

2. UDP-N-acetylmuramoyl-L-alanine:D-glutamate ligase(ADP-forming), EC 6.3.2.9
   ATP + D-Glutamate + UDP-N-acetylmuramoyl-L-alanine -> ADP + Phosphate + H+ + UDP-N-acetylmuramoyl-L-alanyl-D-glutamate  (cytosol)
   Genes: APA01_RS09635

3. glutamate racemase, EC 5.1.1.3
   L-Glutamate <-> D-Glutamate  (cytosol)
   Genes: APA01_RS05380

Subsystem: D-Glutamine and D-glutamate metabolism